Pathway: Cysteine and methionine metabolism - Staphylococcus aureus 04-02981 (MRSA)
KEGG pathway suy00270
Organism: Staphylococcus aureus 04-02981 (MRSA) (Prokaryotes > Bacteria > Bacilli > Staphylococcus)
Genes are placed on KEGG's reference pathway by orthology. The organism may not use every step.
Class: Metabolism > Amino acid metabolism

## Methionine biosynthesis, aspartate => homoserine => methionine (module M00017, complete in this genome)
1) L-Aspartate => 4-Phospho-L-aspartate. ATP + L-Aspartate <=> ADP + 4-Phospho-L-aspartate (R00480, EC 2.7.2.4). Catalysed by aspartate kinase: SA2981_1282, lysC (SA2981_1347).
2) 4-Phospho-L-aspartate => L-Aspartate 4-semialdehyde. L-Aspartate 4-semialdehyde + Orthophosphate + NADP+ <=> 4-Phospho-L-aspartate + NADPH + H+ (R02291, EC 1.2.1.11). Catalysed by aspartate-semialdehyde dehydrogenase: asd (SA2981_1348).
3) L-Aspartate 4-semialdehyde <=> L-Homoserine. L-Homoserine + NAD+ <=> L-Aspartate 4-semialdehyde + NADH + H+ (R01773, EC 1.1.1.3). Catalysed by homoserine dehydrogenase: dhoM (SA2981_1283). Alternatively: L-Homoserine + NADP+ <=> L-Aspartate 4-semialdehyde + NADPH + H+ (R01775, EC 1.1.1.3). Catalysed by homoserine dehydrogenase: dhoM.
4) L-Homoserine <=> O-Succinyl-L-homoserine. Succinyl-CoA + L-Homoserine <=> CoA + O-Succinyl-L-homoserine (R01777, EC 2.3.1.46). Catalysed by homoserine O-acetyltransferase/O-succinyltransferase: SA2981_0012.
5) O-Succinyl-L-homoserine => L-Cystathionine. O-Succinyl-L-homoserine + L-Cysteine <=> L-Cystathionine + Succinate (R03260, EC 2.5.1.48). Catalysed by cystathionine gamma-synthase: SA2981_0357.
6) From the product of step 3: L-Homoserine => O-Phospho-L-homoserine. ATP + L-Homoserine <=> ADP + O-Phospho-L-homoserine (R01771, EC 2.7.1.39). Catalysed by homoserine kinase: thrB (SA2981_1285).
7) O-Phospho-L-homoserine => L-Cystathionine. Reaction R13363. No gene is listed for this step.
8) L-Cystathionine => L-Homocysteine. L-Cystathionine + H2O <=> L-Homocysteine + Ammonia + Pyruvate (R01286, EC 4.4.1.13). Catalysed by cysteine-S-conjugate beta-lyase: SA2981_0356.
9) L-Homocysteine => L-Methionine. 5-Methyltetrahydrofolate + L-Homocysteine <=> Tetrahydrofolate + L-Methionine (R00946, EC 2.1.1.13). Catalysed by methionine synthase / methylenetetrahydrofolate reductase (NADH): SA2981_0355. Alternatively: 5-Methyltetrahydropteroyltri-L-glutamate + L-Homocysteine <=> Tetrahydropteroyltri-L-glutamate + L-Methionine (R04405, EC 2.1.1.14). Catalysed by 5-methyltetrahydropteroyltriglutamate--homocysteine methyltransferase: metE (SA2981_0354).

## Cysteine biosynthesis, serine => cysteine (module M00021, complete in this genome)
1) L-Serine <=> O-Acetyl-L-serine. L-Serine + Acetyl-CoA <=> O-Acetyl-L-serine + CoA (R00586, EC 2.3.1.30). Catalysed by serine O-acetyltransferase: cysE (SA2981_0504).
2) O-Acetyl-L-serine + Hydrogen sulfide => L-Cysteine. O-Acetyl-L-serine + Hydrogen sulfide <=> L-Cysteine + Acetate (R00897, EC 2.5.1.47). Catalysed by cysteine synthase: cysK (SA2981_0488).

## Cysteine biosynthesis, methionine => cysteine (module M00609, partly present)
1) L-Methionine => S-Adenosyl-L-methionine. Orthophosphate + Diphosphate + S-Adenosyl-L-methionine <=> ATP + L-Methionine + H2O (R00177, EC 2.5.1.6). Catalysed by S-adenosylmethionine synthetase: metK (SA2981_1745).
2) S-Adenosyl-L-methionine => S-Adenosyl-L-homocysteine. Reaction R10404. No gene is listed for this step.
3) S-Adenosyl-L-homocysteine => S-Ribosyl-L-homocysteine. S-Adenosyl-L-homocysteine + H2O <=> S-Ribosyl-L-homocysteine + Adenine (R00194, EC 3.2.2.9). Catalysed by adenosylhomocysteine nucleosidase: pfs (SA2981_1557).
4) S-Ribosyl-L-homocysteine => L-Homocysteine. S-Ribosyl-L-homocysteine <=> (S)-4,5-Dihydroxypentane-2,3-dione + L-Homocysteine (R01291, EC 4.4.1.21). Catalysed by S-ribosylhomocysteine lyase: luxS (SA2981_2074).
5) L-Homocysteine => L-Cystathionine. O-Acetyl-L-serine + L-Homocysteine <=> L-Cystathionine + Acetate (R10305, EC 2.5.1.134). Catalysed by cystathionine beta-synthase (O-acetyl-L-serine): cysM (SA2981_0435).
6) L-Cystathionine <=> L-Cysteine. L-Cystathionine + H2O <=> L-Cysteine + Ammonia + 2-Oxobutanoate (R01001, EC 4.4.1.1). Catalysed by cystathionine gamma-lyase / homocysteine desulfhydrase: metB (SA2981_0436).

## Further reactions
* 5'-Methylthioadenosine => 5-Methylthio-D-ribose. 5'-Methylthioadenosine + H2O <=> Adenine + 5-Methylthio-D-ribose (R01401, EC 3.2.2.9). Catalysed by adenosylhomocysteine nucleosidase: pfs.
* 5'-Methylthioadenosine => S-Methyl-5-thio-D-ribose 1-phosphate. 5'-Methylthioadenosine + Orthophosphate <=> Adenine + S-Methyl-5-thio-D-ribose 1-phosphate (R01402, EC 2.4.2.28). Catalysed by purine-nucleoside/S-methyl-5'-thioadenosine phosphorylase / adenosine deaminase: SA2981_1145.
* 4-Methylthio-2-oxobutanoic acid <=> L-Methionine. L-Glutamine + 4-Methylthio-2-oxobutanoic acid <=> 2-Oxoglutaramate + L-Methionine (R12507, EC 2.6.1.117). Catalysed by L-glutamine---4-(methylsulfanyl)-2-oxobutanoate aminotransferase: SA2981_2497.
* L-Homoserine => O-Acetyl-L-homoserine. Acetyl-CoA + L-Homoserine <=> CoA + O-Acetyl-L-homoserine (R01776, EC 2.3.1.31). Catalysed by homoserine O-acetyltransferase/O-succinyltransferase: SA2981_0012.
* O-Acetyl-L-homoserine => L-Homocysteine. O-Acetyl-L-homoserine + Thiosulfate + Thioredoxin + H+ <=> L-Homocysteine + Sulfite + Thioredoxin disulfide + Acetate (R02026). Catalysed by cystathionine gamma-synthase: SA2981_0357.
* O-Acetyl-L-homoserine => L-Cystathionine. O-Acetyl-L-homoserine + L-Cysteine <=> L-Cystathionine + Acetate (R03217, EC 2.5.1.48). Catalysed by cystathionine gamma-synthase: SA2981_0357.
* O-Succinyl-L-homoserine => 2-Oxobutanoate. O-Succinyl-L-homoserine + H2O <=> 2-Oxobutanoate + Succinate + Ammonia (R00999, EC 2.5.1.48). Catalysed by cystathionine gamma-synthase: SA2981_0357.
* 2-Oxobutanoate <=> (S)-2-Aminobutanoate. (S)-2-Aminobutanoate + 2-Oxoglutarate <=> 2-Oxobutanoate + L-Glutamate (R10991, EC 2.6.1.42). Catalysed by branched-chain amino acid aminotransferase: ilvE (SA2981_0531).
* O-Succinyl-L-homoserine => L-Homocysteine. O-Succinyl-L-homoserine + Hydrogen sulfide <=> L-Homocysteine + Succinate (R01288, EC 2.5.1.48). Catalysed by cystathionine gamma-synthase: SA2981_0357.
* L-Cysteine <=> Pyruvate. L-Cysteine + H2O <=> Hydrogen sulfide + Pyruvate + Ammonia (R00782, EC 4.4.1.1, 4.4.1.13). Catalysed by cysteine-S-conjugate beta-lyase: SA2981_0356; cystathionine gamma-lyase / homocysteine desulfhydrase: metB.
* Mercaptopyruvate => 3-Mercaptolactate. 3-Mercaptolactate + NAD+ <=> Mercaptopyruvate + NADH + H+ (R03104, EC 1.1.1.27). Catalysed by L-lactate dehydrogenase: lctE (SA2981_0241), SA2981_2540.
* L-Cystine => Thiocysteine. L-Cystine + H2O <=> Pyruvate + Ammonia + Thiocysteine (R02408, EC 4.4.1.1, 4.4.1.13). Catalysed by cysteine-S-conjugate beta-lyase: SA2981_0356; cystathionine gamma-lyase / homocysteine desulfhydrase: metB.
* L-Serine => Dehydroalanine. L-Serine <=> Dehydroalanine + H2O (R00590, EC 4.3.1.17). Catalysed by L-serine dehydratase: SA2981_2466, SA2981_2467.
* 3-Phosphonooxypyruvate <=> 3-Phospho-D-glycerate. 3-Phospho-D-glycerate + NAD+ <=> 3-Phosphonooxypyruvate + NADH + H+ (R01513, EC 1.1.1.95). Catalysed by D-3-phosphoglycerate dehydrogenase / 2-oxoglutarate reductase: serA (SA2981_1682).
* O-Phospho-L-serine => L-Cysteine. O-Phospho-L-serine + Hydrogen sulfide <=> L-Cysteine + Orthophosphate (R07274, EC 2.5.1.47). Catalysed by cysteine synthase: cysK.
* L-Methionine S-oxide => L-Methionine. L-Methionine + Thioredoxin disulfide + H2O <=> L-Methionine S-oxide + Thioredoxin (R02025, EC 1.8.4.14). Catalysed by L-methionine (R)-S-oxide reductase: SA2981_1677.

## Modules complete in this genome
* Cysteine biosynthesis, serine => cysteine (M00021)
* Methionine biosynthesis, aspartate => homoserine => methionine (M00017)
